One subsystem of Lactobacillus ceti DSM 22408 (Tjmoutinho/Lactobacillus), a genome-scale metabolic model of Ligilactobacillus ceti DSM 22408: 3 reactions and 2 genes.
The model file names no subsystems; reactions are grouped by the subsystem or pathway that their identifiers have in BiGG, VMH, KEGG or MetaCyc, so a group may be only a fragment of its pathway.

- L-Glutamate ⇌ D-Glutamate in the cytosol. glutamate racemase (EC 5.1.1.3), encoded by 1122146_._3_._peg_._544.
- ATP + D-Glutamate + UDP-N-acetylmuramoyl-L-alanine → ADP + Phosphate + H+ + UDP-N-acetylmuramoyl-L-alanyl-D-glutamate in the cytosol. UDP-N-acetylmuramoyl-L-alanine:D-glutamate ligase(ADP-forming) (EC 6.3.2.9), encoded by 1122146_._3_._peg_._665.
- ATP + L-Alanine + UDP-MurNAc → ADP + Phosphate + H+ + UDP-N-acetylmuramoyl-L-alanine in the cytosol. UDP-N-acetylmuramate:L-alanine ligase (ADP-forming) (EC 6.3.2.8), no gene assigned.

Subsystem: D-Glutamine and D-glutamate metabolism